AGORA2 Escherichia coli P0299438 5: Ubiquinone and other terpenoid-quinone biosynthesis
Organism: Escherichia coli P0299438 5
28 reactions and 18 genes.

1. oxidoreductase, EC 1.14.13.-
   2-Octaprenyl-3-methyl-6-methoxy-1,4-benzoquinone + NADPH + O2 -> H2O + NADP+ + 2-Octaprenyl-3-methyl-5-hydroxy-6-methoxy-1,4-benzoquinone  (cytosol)
   Genes: 1116040.3.5029_16.peg or 1116040.3.674_16.peg

2. 3-demethylubiquinone-9 3-o-methyltransferase, EC 2.1.1.64
   S-Adenosyl-L-methionine + 2-Octaprenyl-3-methyl-5-hydroxy-6-methoxy-1,4-benzoquinone <-> S-Adenosyl-L-homocysteine + Ubiquinone-8  (cytosol)
   Genes: 1116040.3.2420_11.peg or 1116040.3.2420_11.peg

3. S-adenosylmethione,2-demthylmenaquinone methyltransferase (menaquinone 7)
   S-Adenosyl-L-homocysteine + Menaquinol 7 + NADP+ -> 2-Demethylmenaquinone 7 + S-Adenosyl-L-methionine + NADPH  (cytosol)

4. 1,4-dihydroxy-2-naphthoate polyprenyltransferase, EC 2.5.1.74
   2-Demethylmenaquinone 7 + CO2 + NADH + Diphosphate -> 1,4-Dihydroxy-2-naphthoate + all-trans-Heptaprenyl diphosphate + NAD+  (cytosol)

5. 1,4-dihydroxy-2-naphthoate octaprenyltransferase
   1,4-Dihydroxy-2-naphthoate + all-trans-Octaprenyl diphosphate -> 2-Demethylmenaquinone 8 + CO2 + H+ + Diphosphate  (cytosol)
   Genes: 1116040.3.4379.peg

6. S-adenosylmethione:2-demthylmenaquinone methyltransferase (menaquinone 8)
   2-Demethylmenaquinone 8 + S-Adenosyl-L-methionine <-> S-Adenosyl-L-homocysteine + H+ + Menaquinone 8  (cytosol)
   Genes: 1116040.3.4231.peg

7. 1,4-dihydroxy-2-naphthoate octaprenyltransferase, EC 2.5.1.74
   1,4-Dihydroxy-2-naphthoate + H+ + all-trans-Octaprenyl diphosphate -> 2-Demethylmenaquinol 8 + CO2 + Diphosphate  (cytosol)

8. S-adenosylmethione:2-demthylmenaquinole methyltransferase (menaquinone 8), EC 2.1.1.163
   2-Demethylmenaquinol 8 + S-Adenosyl-L-methionine -> S-Adenosyl-L-homocysteine + H+ + Menaquinol 8  (cytosol)

9. 3-Dimethylubiquinonol 3-methyltransferase, EC 2.1.1.64
   2-Octaprenyl-3-methyl-5-hydroxy-6-methoxy-1,4-benzoquinol + S-Adenosyl-L-methionine -> S-Adenosyl-L-homocysteine + H+ + Ubiquinol-8  (cytosol)

10. 2-octaprenyl-6-hydroxyphenol methylase, EC 2.1.1.222, 2.1.1.64
   2-Octaprenyl-6-hydroxyphenol + S-Adenosyl-L-methionine -> 2-Octaprenyl-6-methoxyphenol + S-Adenosyl-L-homocysteine + H+  (cytosol)
   Genes: 1116040.3.2420_11.peg or 1116040.3.2420_11.peg

11. 2-octaprenyl-6-methoxyphenol hydroxylase, EC 1.14.13.-
   2-Octaprenyl-6-methoxyphenol + O2 -> 2-Octaprenyl-6-methoxy-1,4-benzoquinone + H2O  (cytosol)
   Genes: 1116040.3.3113.peg

12. 2-octaprenyl-6-methoxyphenol hydroxylase (anaerobic), EC 1.14.13.-
   2-Octaprenyl-6-methoxyphenol + 2 ATP + 3 H2O + NAD+ -> 2-Octaprenyl-6-methoxy-1,4-benzoquinol + 2 ADP + 3 H+ + NADH + 2 phosphate  (cytosol)

13. 2-Octaprenyl-6-methoxy-benzoquinol methylase, EC 2.1.1.201
   2-Octaprenyl-6-methoxy-1,4-benzoquinol + S-Adenosyl-L-methionine -> 2-Octaprenyl-3-methyl-6-methoxy- 1,4-benzoquinol + S-Adenosyl-L-homocysteine + H+  (cytosol)

14. 2-Octaprenyl-3-methyl-6-methoxy-1,4-benzoquinol hydroxylase (anaerobic), EC 1.14.13.-
   2-Octaprenyl-3-methyl-6-methoxy- 1,4-benzoquinol + 2 ATP + 3 H2O + NAD+ -> 2-Octaprenyl-3-methyl-5-hydroxy-6-methoxy-1,4-benzoquinol + 2 ADP + 3 H+ + NADH + 2 phosphate  (cytosol)

15. Chorismate pyruvate lyase, EC 4.1.3.40
   chorismate -> 4-hydroxybenzoate + Pyruvate  (cytosol)
   Genes: 1116040.3.4492_1.peg

16. Hydroxybenzoate octaprenyltransferase, EC 2.5.1.39
   4-hydroxybenzoate + all-trans-Octaprenyl diphosphate -> 3-Octaprenyl-4-hydroxybenzoate + Diphosphate  (cytosol)
   Genes: 1116040.3.4493_4.peg

17. Octaprenyl-hydroxybenzoate decarboxylase, EC 4.1.1.-
   3-Octaprenyl-4-hydroxybenzoate + H+ -> 2-Octaprenylphenol + CO2  (cytosol)
   Genes: 1116040.3.4239_6.peg

18. R04987, EC 1.14.13.-
   2-Octaprenylphenol + H+ + NADPH + O2 -> 2-Octaprenyl-6-hydroxyphenol + H2O + NADP+  (cytosol)
   Genes: 1116040.3.3112.peg

19. 2-Octaprenylphenol hydroxylase (anaerobic)
   2-Octaprenylphenol + 2 ATP + 3 H2O + NAD+ -> 2-Octaprenyl-6-hydroxyphenol + 2 ADP + 3 H+ + NADH + 2 phosphate  (cytosol)

20. 2 succinyl 6 hydroxy 2 4 cyclohexadiene 1 carboxylate synthase, EC 4.2.99.20, 2.2.1.9
   2-Oxoglutarate + H+ + Isochorismate <-> 2-Succinyl-6-hydroxy-2,4-cyclohexadiene-1-carboxylate + CO2 + Pyruvate  (cytosol)

21. O-succinylbenzoate-CoA synthase, EC 4.2.1.-
   2-Succinyl-6-hydroxy-2,4-cyclohexadiene-1-carboxylate -> H2O + o-Succinylbenzoate  (cytosol)
   Genes: 1116040.3.2447.peg

22. o-succinylbenzoate-CoA ligase, EC 6.2.1.26
   ATP + CoA + o-Succinylbenzoate -> AMP + Diphosphate + O-Succinylbenzoyl-CoA  (cytosol)
   Genes: 1116040.3.2446.peg

23. 1,4-dihydroxy-2-naphthoyl-CoA synthase
   H+ + O-Succinylbenzoyl-CoA -> 1,4-Dihydroxy-2-naphthoyl-CoA + H2O  (cytosol)
   Genes: ECP02994385_RS12570

24. 1,4-dihydroxy-2-naphthoyl-CoA hydrolase
   1,4-Dihydroxy-2-naphthoyl-CoA + H2O -> CoA + 1,4-Dihydroxy-2-naphthoate + H+  (cytosol)
   Genes: 1116040.3.1790.peg

25. naphthoate synthase, EC 4.1.3.36
   O-Succinylbenzoyl-CoA -> CoA + 1,4-Dihydroxy-2-naphthoate  (cytosol)
   Genes: 1116040.3.2448.peg

26. isochorismate synthase, EC 5.4.99.6
   chorismate <-> Isochorismate  (cytosol)
   Genes: 1116040.3.2451.peg

27. 2-succinyl-5-enolpyruvyl-6-hydroxy-3-cyclohexene-1-carboxylic-acid synthase, EC 2.2.1.9
   2-Oxoglutarate + H+ + Isochorismate -> 2-Succinyl-5-enolpyruvyl-6-hydroxy-3-cyclohexene-1-carboxylate + CO2  (cytosol)
   Genes: 1116040.3.2450.peg

28. 2-succinyl-6-hydroxy-2,4-cyclohexadiene-1-carboxylate synthase, EC 4.2.99.20
   2-Succinyl-5-enolpyruvyl-6-hydroxy-3-cyclohexene-1-carboxylate -> 2-Succinyl-6-hydroxy-2,4-cyclohexadiene-1-carboxylate + Pyruvate  (cytosol)
   Genes: 1116040.3.2449.peg